beta-alanine biosynthesis I in Enterococcus faecalis
Subsystem of KB1 (AGStecher/OMM12-Resource), a genome-scale metabolic model of Enterococcus faecalis. It holds 3 reactions and 3 genes.

reaction | equation | compartment | EC | gene rule | PMID
Tryptamine:oxygen oxidoreductase(deaminating)(flavin-containing) | H2O + O2 + Tryptamine -> H2O2 + NH3 + Indoleacetaldehyde | cytosol | 1.4.3.4, 1.4.3.9 | QQR12968_1 | -
p-cumic alcohol:NAD+ oxidoreductase | H2O + NAD + Betaine aldehyde -> 2 H+ + NADH + BET | cytosol | 1.2.1.8 | QQR11082_1 or QQR12626_1 | -
p-Cumic alcohol:NADP+ oxidoreductase | H2O + NADP + Betaine aldehyde <-> 2 H+ + NADPH + BET | cytosol | 1.2.1.8 | QQR11082_1 or QQR12626_1 | -

Genes: QQR12968_1, QQR11082_1, QQR12626_1